One subsystem of iBM3063 (saranicolesousa/S4WC), a genome-scale metabolic model of Homo sapiens: 16 reactions and 9 genes.
The model file names no subsystems; reactions are grouped by the subsystem or pathway that their identifiers have in BiGG, VMH, KEGG or MetaCyc, so a group may be only a fragment of its pathway.

- 2-oxobutanoate + H+ + pyruvate -> (S)-2-acetyl-2-hydroxybutanoate + carbon dioxide in the mitochondrion. 2-aceto-2-hydroxybutanoate synthase (EC 2.2.1.6), encoded by (3520 and CETN3) or CETN3. PMID 8972574. Added from model Yeast8.4.2, from metaDraft
- (S)-2-acetyl-2-hydroxybutanoate + H+ + NADPH -> (2R,3R)-2,3-dihydroxy-3-methylpentanoate + NADP(+) in the mitochondrion. ketol-acid reductoisomerase (2-aceto-2-hydroxybutanoate) (EC 1.1.1.86), encoded by GJA1. PMID 3027658. Added from model Yeast8.4.2, from metaDraft
- (2R,3R)-2,3-dihydroxy-3-methylpentanoate -> (S)-3-methyl-2-oxopentanoate + H2O in the mitochondrion. dihydroxy-acid dehydratase (2,3-dihydroxy-3-methylpentanoate) (EC 4.2.1.9), encoded by CSF3. PMID 14576278. Added from model Yeast8.4.2, from metaDraft
- 2-oxoglutarate + L-isoleucine <-> (S)-3-methyl-2-oxopentanoate + L-glutamate in the mitochondrion. isoleucine transaminase (EC 2.6.1.42), encoded by GPC3. PMID 8798704. Added from model Yeast8.4.2, from metaDraft
- 2-oxoglutarate + L-leucine <-> 4-methyl-2-oxopentanoate + L-glutamate in the mitochondrion. leucine transaminase (EC 2.6.1.42), encoded by GPC3. PMID 8798704. Added from model Yeast8.4.2, from metaDraft
- 2-oxoglutarate + L-valine <-> 3-methyl-2-oxobutanoate + L-glutamate in the mitochondrion. valine transaminase, mitochondiral (EC 2.6.1.42), encoded by GPC3. PMID 9748245. Added from model Yeast8.4.2, from metaDraft
- 3-methyl-2-oxobutanoate + acetyl-CoA + H2O -> 2-isopropylmalate + coenzyme A + H+ in the mitochondrion. 2-isopropylmalate synthase (EC 2.3.3.13), encoded by COX6A1P1. PMID 6090272. Added from model Yeast8.4.2, from metaDraft
- 3-methyl-2-oxobutanoate + acetyl-CoA + H2O -> 2-isopropylmalate + coenzyme A + H+ in the cytosol. 2-isopropylmalate synthase (EC 2.3.3.13), encoded by COX6A1P1. PMID 6090272. Added from model Yeast8.4.2, from metaDraft
- 2-isopropylmaleic acid + H2O <-> 2-isopropylmalate in the cytosol. 2-isopropylmalate hydratase (EC 4.2.1.33), encoded by MPPED1. PMID 3071717. Added from model Yeast8.4.2, from metaDraft
- (2S)-2-isopropyl-3-oxosuccinate + H+ -> 4-methyl-2-oxopentanoate + carbon dioxide in the mitochondrion. 2-oxo-4-methyl-3-carboxypentanoate decarboxylation (EC 2.6.1.42), encoded by GPC3. Added from model Yeast8.4.2, from metaDraft
- (2R,3S)-3-isopropylmalate <-> 2-isopropylmaleic acid + H2O in the cytosol. 3-isopropylmalate dehydratase (EC 4.2.1.33), encoded by MPPED1. PMID 3071717. Added from model Yeast8.4.2, from metaDraft
- (2R,3S)-3-isopropylmalate + NAD -> (2S)-2-isopropyl-3-oxosuccinate + H+ + NADH in the cytosol. 3-isopropylmalate dehydrogenase (EC 1.1.1.85), encoded by GSTZ1. PMID 6297759. Added from model Yeast8.4.2, from metaDraft
- (2S)-2-isopropyl-3-oxosuccinate + H+ -> 4-methyl-2-oxopentanoate + carbon dioxide in the cytosol. 2-oxo-4-methyl-3-carboxypentanoate decarboxylation (EC 2.6.1.42), no gene assigned. Added from KEGG
- 2-oxoglutarate + L-leucine <-> 4-methyl-2-oxopentanoate + L-glutamate in the cytosol. leucine transaminase (EC 2.6.1.42), no gene assigned.
- (R)-2,3-dihydroxy-3-methylbutanoate -> 3-methyl-2-oxobutanoate + H2O in the mitochondrion. dihydroxy-acid dehydratase (2,3-dihydroxy-3-methylbutanoate) (EC 4.2.1.9), encoded by CSF3. PMID 14576278. Added from model Yeast8.4.2, from metaDraft
- L-threonine -> 2-oxobutanoate + ammonium in the cytosol. L-threonine deaminase (EC 4.3.1.17, 4.3.1.19), encoded by HMGN2P11. PMID 1628804. Added from model Yeast8.4.2, from metaDraft

Genes: 3520, CETN3, MPPED1, COX6A1P1, GPC3, GSTZ1, CSF3, GJA1, HMGN2P11

Subsystem: Valine, leucine, and isoleucine metabolism